allOutput (diCenzo-GC/S_meliloti_pSymA_swapping): Glyoxylate and dicarboxylate metabolism
Organism: an organism or community that the file does not name
20 reactions and 42 genes.
The model file names no subsystems; reactions are grouped by the subsystem or pathway that their identifiers have in BiGG, VMH, KEGG or MetaCyc, so a group may be only a fragment of its pathway.

- NADP + (R)-3-Hydroxybutanoyl-CoA ⇌ H+ + NADPH + Acetoacetyl-CoA in the cytosol. 3 Hydroxybutanoyl CoA NADP oxidoreductase (EC 1.1.1.36), encoded by smc03878.
- NAD + Glycerate ⇌ H+ + NADH + Tartronate semialdehyde in the cytosol. Glycerate NAD oxidoreductase (EC 1.1.1.60), encoded by smc00133 or smc00274 or smb20668 or smb20679.
- NADP + Glycerate ⇌ H+ + NADPH + Tartronate semialdehyde in the cytosol. Glycerate NADP oxidoreductase (EC 1.1.1.60), encoded by smc00133 or smc00274 or smb20668 or smb20679.
- Hydroxypyruvate ⇌ Tartronate semialdehyde in the cytosol. Hydroxypyruvate ketol-isomerase (EC 5.3.1.22), encoded by smb20669 or smb20680.
- 4-Hydroxy-2-oxoglutarate ⇌ Glyoxalate + Pyruvate in the cytosol. 4-Hydroxy-2-oxoglutarate glyoxylate-lyase (EC 4.1.3.16, 4.1.3.42), encoded by smc02043 or smc03153.
- NAD + Glycolate ⇌ H+ + NADH + Glyoxalate in the cytosol. Glycolate:NAD+ oxidoreductase (EC 1.1.1.26, 1.1.1.29, 1.1.99.14), encoded by smc02849 and (smc00340 or sma2137 or smc02849 or smc01943 or smb20535).
- NADP + Glycolate ⇌ H+ + NADPH + Glyoxalate in the cytosol. Glycolate:NADP+ oxidoreductase (EC 1.1.1.26, 1.1.1.79), encoded by smc02849 and (smc00340 or sma2137 or smc02849 or smc01943 or smb20535).
- H+ + 2 Glyoxalate → CO2 + Tartronate semialdehyde in the cytosol. Glyoxylate carboxy-lyase (dimerizing) (EC 4.1.1.47), encoded by smb20681.
- Isocitrate ⇌ Succinate + Glyoxalate in the cytosol. Isocitrate glyoxylate-lyase (EC 4.1.3.1), encoded by smc00768.
- 2 H2O2 → 2 H2O + O2 in the cytosol. hydrogen-peroxide:hydrogen-peroxide oxidoreductase (EC 1.11.1.21, 1.11.1.6), encoded by smb20007 or sma2379 or smc00819.
- NAD + Tartrate ⇌ H+ + NADH + Oxaloglycolate in the cytosol. tartrate dehydrogenase (EC 1.1.1.93), encoded by sma1846 and sma1846.
- NAD + meso-Tartrate ⇌ H+ + NADH + Oxaloglycolate in the cytosol. meso-Tartaric acid:NAD+ oxidoreductase (EC 1.1.1.93), encoded by sma1846 and sma1846.
- H2O + 2-Phosphoglycolate → H+ + Phosphate + Glycolate in the cytosol. 2-Phosphoglycolate phosphohydrolase (EC 3.1.3.18), encoded by smc00079 or smc00151.
- O2 + Glycolate → H2O2 + Glyoxalate in the cytosol. (S)-2-Hydroxy-acid:oxygen 2-oxidoreductase (EC 1.1.3.15), encoded by smc00832 and smc00833 and smc00926.
- (R)-3-Hydroxybutanoyl-CoA ⇌ H2O + Crotonyl-CoA in the cytosol. (3R)-3-Hydroxybutanoyl-CoA hydro-lyase (EC 4.2.1.55), encoded by sma1408 or smc04398.
- H2O + 10-Formyltetrahydrofolate → H+ + Formate + Tetrahydrofolate in the cytosol. 10-Formyltetrahydrofolate amidohydrolase (EC 3.5.1.10), encoded by sma2141 or smc03205 or smc04154.
- NAD + Formate → CO2 + NADH in the cytosol. Formate:NAD+ oxidoreductase (EC 1.17.1.9, 1.2.1.2), encoded by smc00609 or sma0007 or sma0478 or smc03085.
- NAD + Formate → CO2 + NADH in the cytosol. Formate:NAD+ oxidoreductase (EC 1.17.1.9, 1.2.1.2), encoded by (smc02524 and smc02525 and smc04444 and smc03085 and smc03086) or (sma0002 and sma0005 and sma0007 and sma0009).
- Glycine + NAD + Tetrahydrofolate ⇌ CO2 + NADH + NH3 + 5-10-Methylenetetrahydrofolate in the cytosol. glycine synthase (EC 1.4.4.2, 1.8.1.4, 2.1.2.10), encoded by sma2145.
- H2O + NAD + Glycolaldehyde → 2 H+ + NADH + Glycolate in the cytosol. glycolaldehyde:NAD+ oxidoreductase (EC 1.2.1.21), encoded by unknown gene.